Pathway: Metabolic pathways - Kitasatospora albolonga (part 9 of 9)
KEGG pathway kab01100
Organism: Kitasatospora albolonga (Prokaryotes > Bacteria > Actinomycetota > Kitasatospora)
Derived from the reference map by orthology, which does not show that the pathway is active here.

Further reactions:
L-Fuculose 1-phosphate <=> Glycerone phosphate. L-Fuculose 1-phosphate <=> Glycerone phosphate + (S)-Lactaldehyde (R02262, EC 4.1.2.17). Catalysed by L-fuculose-phosphate aldolase: B7C62_06060.
Nitroalkane <=> Nitrite. Ethylnitronate + Oxygen + Reduced FMN <=> Acetaldehyde + Nitrite + FMN + H2O (R00025, EC 1.13.12.16). Catalysed by nitronate monooxygenase: B7C62_09390, B7C62_13685.
4-Hydroxy-2-oxoglutarate <=> Glyoxylate. 4-Hydroxy-2-oxoglutarate <=> Pyruvate + Glyoxylate (R00470, EC 4.1.3.42). Catalysed by 2-dehydro-3-deoxyphosphogluconate aldolase / (4S)-4-hydroxy-2-oxoglutarate aldolase: B7C62_08260.
L-Asparagine <=> L-Aspartate. L-Asparagine + H2O <=> L-Aspartate + Ammonia (R00485, EC 3.5.1.1). Catalysed by L-asparaginase: B7C62_03660.
L-Asparagine <=> L-Aspartate. ATP + L-Aspartate + L-Glutamine + H2O <=> AMP + Diphosphate + L-Asparagine + L-Glutamate (R00578, EC 6.3.5.4). Catalysed by asparagine synthase (glutamine-hydrolysing): B7C62_19675, B7C62_33370.
ITP <=> IMP. ITP + H2O <=> IMP + Diphosphate (R00720, EC 3.6.1.66). Catalysed by XTP/dITP diphosphohydrolase: B7C62_11235.
ITP <=> IDP. ATP + IDP <=> ADP + ITP (R00722, EC 2.7.4.6). Catalysed by nucleoside-diphosphate kinase: B7C62_09710.
Ethanol <=> Acetaldehyde. Ethanol + NADP+ <=> Acetaldehyde + NADPH + H+ (R00746, EC 1.1.1.2). Catalysed by alcohol dehydrogenase (NADP+): B7C62_00275.
Ethanol <=> Acetaldehyde. Ethanol + NAD+ <=> Acetaldehyde + NADH + H+ (R00754, EC 1.1.1.1). Catalysed by S-(hydroxymethyl)glutathione dehydrogenase / alcohol dehydrogenase: B7C62_05285, B7C62_08305; alcohol dehydrogenase, propanol-preferring: B7C62_01235.
Dolichyl phosphate D-mannose <=> GDP-mannose + Dolichyl phosphate. GDP-mannose + Dolichyl phosphate <=> GDP + Dolichyl phosphate D-mannose (R01009, EC 2.4.1.83). Catalysed by dolichol-phosphate mannosyltransferase: B7C62_03545.
D-Ribose <=> D-Ribose 5-phosphate. ATP + D-Ribose <=> ADP + D-Ribose 5-phosphate (R01051, EC 2.7.1.15). Catalysed by ribokinase: B7C62_06930, B7C62_32015.
O-Acetyl-L-homoserine <=> L-Homocysteine. O-Acetyl-L-homoserine + Hydrogen sulfide <=> L-Homocysteine + Acetate (R01287, EC 2.5.1.49). Catalysed by O-acetylhomoserine (thiol)-lyase: B7C62_01265.
5-Methylcytosine <=> Thymine. 5-Methylcytosine + H2O <=> Thymine + Ammonia (R01411, EC 3.5.4.1). Catalysed by cytosine/creatinine deaminase: B7C62_21775.
D-Xylose <=> D-Xylulose (R01432, EC 5.3.1.5). Catalysed by xylose isomerase: B7C62_32145.
Cob(I)alamin <=> Cobamide coenzyme. ATP + Cob(I)alamin <=> Triphosphate + Cobamide coenzyme (R01492, EC 2.5.1.17). Catalysed by cob(I)alamin adenosyltransferase: B7C62_25840; cob(I)alamin adenosyltransferase: B7C62_06090.
Deoxycytidine <=> dCMP. dCMP + H2O <=> Deoxycytidine + Orthophosphate (R01664, EC 3.1.3.5). Catalysed by 5'-nucleotidase: B7C62_18825; 5'-nucleotidase: B7C62_10955.
Pyridoxal <=> Pyridoxine. Pyridoxine + NADP+ <=> Pyridoxal + NADPH + H+ (R01708, EC 1.1.1.65). Catalysed by pyridoxine 4-dehydrogenase: B7C62_11155, B7C62_16090.
Pyridoxal <=> Pyridoxamine. Pyridoxamine + H2O + Oxygen <=> Pyridoxal + Ammonia + Hydrogen peroxide (R01710, EC 1.4.3.5). Catalysed by pyridoxamine 5'-phosphate oxidase: B7C62_20765, B7C62_21125.
Pyridoxal <=> Pyridoxine. Pyridoxine + Oxygen <=> Pyridoxal + Hydrogen peroxide (R01711, EC 1.4.3.5). Catalysed by pyridoxamine 5'-phosphate oxidase: B7C62_20765, B7C62_21125.
(R)-S-Lactoylglutathione <=> (R)-Lactate. (R)-S-Lactoylglutathione + H2O <=> Glutathione + (R)-Lactate (R01736, EC 3.1.2.6). Catalysed by hydroxyacylglutathione hydrolase: B7C62_04090.
O-Acetyl-L-homoserine <=> L-Homoserine. Acetyl-CoA + L-Homoserine <=> CoA + O-Acetyl-L-homoserine (R01776, EC 2.3.1.31). Catalysed by homoserine O-acetyltransferase/O-succinyltransferase: B7C62_01270.
O-Acetyl-L-homoserine <=> L-Homocysteine. O-Acetyl-L-homoserine + Thiosulfate + Thioredoxin + H+ <=> L-Homocysteine + Sulfite + Thioredoxin disulfide + Acetate (R02026). Catalysed by cystathionine gamma-synthase: B7C62_23460; O-acetylhomoserine (thiol)-lyase: B7C62_01265.
Imidazole-4-acetaldehyde <=> Imidazole-4-acetate. Imidazole-4-acetaldehyde + NAD+ + H2O <=> Imidazole-4-acetate + NADH + H+ (R04065, EC 1.2.1.3). Catalysed by aldehyde dehydrogenase (NAD+): B7C62_03855, B7C62_05290, B7C62_08470, B7C62_09910, B7C62_14640, B7C62_23155.
N-Methylhistamine <=> Methylimidazole acetaldehyde. N-Methylhistamine + H2O + Oxygen <=> Methylimidazole acetaldehyde + Ammonia + Hydrogen peroxide (R04674, EC 1.4.3.4). Catalysed by monoamine oxidase: B7C62_09915.
Mannitol <=> D-Mannitol 1-phosphate. D-Mannitol 1-phosphate + H2O <=> Mannitol + Orthophosphate (R02167, EC 3.1.3.22). Catalysed by mannitol-1-/sugar-/sorbitol-6-phosphatase: B7C62_08540.
Nicotinamide-beta-riboside <=> Nicotinamide. Nicotinamide-beta-riboside + Orthophosphate <=> Nicotinamide + alpha-D-Ribose 1-phosphate (R02294, EC 2.4.2.1). Catalysed by purine-nucleoside phosphorylase: B7C62_23190.
Nicotinamide-beta-riboside <=> Nicotinamide D-ribonucleotide. Nicotinamide D-ribonucleotide + H2O <=> Nicotinamide-beta-riboside + Orthophosphate (R02323, EC 3.1.3.5). Catalysed by 5'-nucleotidase: B7C62_18825; 5'-nucleotidase: B7C62_10955.
Nicotinamide D-ribonucleotide <=> NAD+. NAD+ + H2O <=> AMP + Nicotinamide D-ribonucleotide (R00103, EC 3.6.1.22). Catalysed by NAD+ diphosphatase: B7C62_24745.
Nicotinamide D-ribonucleotide <=> NAD+. ATP + Nicotinamide D-ribonucleotide <=> Diphosphate + NAD+ (R00137, EC 2.7.7.1, 2.7.7.18). Catalysed by nicotinate-nucleotide adenylyltransferase: B7C62_09550; HTH-type transcriptional regulator, transcriptional repressor of NAD biosynthesis genes: B7C62_05595.
Nicotinamide D-ribonucleotide <=> Nicotinate D-ribonucleotide. Nicotinamide D-ribonucleotide + H2O <=> Nicotinate D-ribonucleotide + Ammonia (R02322, EC 3.5.1.42). Catalysed by nicotinamide-nucleotide amidase: B7C62_27975.
Nicotinamide-beta-riboside <=> Nicotinamide D-ribonucleotide. ATP + Nicotinamide-beta-riboside <=> ADP + Nicotinamide D-ribonucleotide (R02324, EC 2.7.1.22). Catalysed by HTH-type transcriptional regulator, transcriptional repressor of NAD biosynthesis genes: B7C62_05595.
Deoxycytidine <=> Deoxyuridine. Deoxycytidine + H2O <=> Deoxyuridine + Ammonia (R02485, EC 3.5.4.5). Catalysed by cytidine deaminase: B7C62_23040.
Deoxyuridine <=> dUMP. ATP + Deoxyuridine <=> ADP + dUMP (R02099, EC 2.7.1.21). Catalysed by thymidine kinase: B7C62_28655.
Deoxyuridine <=> dUMP. dUMP + H2O <=> Deoxyuridine + Orthophosphate (R02102, EC 3.1.3.5). Catalysed by 5'-nucleotidase: B7C62_18825; 5'-nucleotidase: B7C62_10955.
Deoxyuridine <=> Uracil. Deoxyuridine + Orthophosphate <=> Uracil + 2-Deoxy-D-ribose 1-phosphate (R02484, EC 2.4.2.4, 2.4.2.1). Catalysed by thymidine phosphorylase: B7C62_23045; purine-nucleoside phosphorylase: B7C62_23190.
beta-D-Fructose 6-phosphate <=> alpha-D-Glucose 6-phosphate. alpha-D-Glucose 6-phosphate <=> beta-D-Fructose 6-phosphate (R02740, EC 5.3.1.9). Catalysed by glucose-6-phosphate isomerase: B7C62_06425.
2-Deoxy-D-ribose 5-phosphate <=> D-Glyceraldehyde 3-phosphate. 2-Deoxy-D-ribose 5-phosphate <=> D-Glyceraldehyde 3-phosphate + Acetaldehyde (R01066, EC 4.1.2.4). Catalysed by deoxyribose-phosphate aldolase: B7C62_23160.
2-Deoxy-D-ribose 5-phosphate <=> Deoxyribose. 2-Deoxy-D-ribose 5-phosphate + ADP <=> Deoxyribose + ATP (R02750, EC 2.7.1.15). Catalysed by ribokinase: B7C62_06930, B7C62_32015.
3-Oxoacyl-[acyl-carrier protein] <=> (3R)-3-Hydroxyacyl-[acyl-carrier protein]. (3R)-3-Hydroxyacyl-[acyl-carrier protein] + NADP+ <=> 3-Oxoacyl-[acyl-carrier protein] + NADPH + H+ (R02767, EC 1.1.1.100). Catalysed by 3-oxoacyl-[acyl-carrier protein] reductase: B7C62_03190, B7C62_05900, B7C62_05995, B7C62_13845, B7C62_18545, B7C62_20145, B7C62_24090, B7C62_28265, B7C62_30695.
UDP-N-acetylmuramoyl-L-alanine <=> UDP-N-acetylmuramoyl-L-alanyl-D-glutamate. ATP + UDP-N-acetylmuramoyl-L-alanine + D-Glutamate <=> ADP + Orthophosphate + UDP-N-acetylmuramoyl-L-alanyl-D-glutamate (R02783, EC 6.3.2.9). Catalysed by UDP-N-acetylmuramoylalanine--D-glutamate ligase: B7C62_07210.
UDP-N-acetylmuramoyl-L-alanyl-gamma-D-glutamyl-L-lysine <=> UDPMurNAc(oyl-L-Ala-D-gamma-Glu-L-Lys-D-Ala-D-Ala). ATP + UDP-N-acetylmuramoyl-L-alanyl-gamma-D-glutamyl-L-lysine + D-Alanyl-D-alanine <=> ADP + Orthophosphate + UDPMurNAc(oyl-L-Ala-D-gamma-Glu-L-Lys-D-Ala-D-Ala) (R04573, EC 6.3.2.10). Catalysed by UDP-N-acetylmuramoyl-tripeptide--D-alanyl-D-alanine ligase: B7C62_07220.
UDPMurNAc(oyl-L-Ala-D-gamma-Glu-L-Lys-D-Ala-D-Ala) <=> MurAc(oyl-L-Ala-D-gamma-Glu-L-Lys-D-Ala-D-Ala)-diphospho-undecaprenol. UDPMurNAc(oyl-L-Ala-D-gamma-Glu-L-Lys-D-Ala-D-Ala) + di-trans,poly-cis-Undecaprenyl phosphate <=> UMP + MurAc(oyl-L-Ala-D-gamma-Glu-L-Lys-D-Ala-D-Ala)-diphospho-undecaprenol (R05629, EC 2.7.8.13). Catalysed by phospho-N-acetylmuramoyl-pentapeptide-transferase: B7C62_07215.
MurAc(oyl-L-Ala-D-gamma-Glu-L-Lys-D-Ala-D-Ala)-diphospho-undecaprenol <=> Undecaprenyl-diphospho-N-acetylmuramoyl-(N-acetylglucosamine)-L-alanyl-gamma-D-glutamyl-L-lysyl-D-alanyl-D-alanine. MurAc(oyl-L-Ala-D-gamma-Glu-L-Lys-D-Ala-D-Ala)-diphospho-undecaprenol + UDP-N-acetyl-alpha-D-glucosamine <=> Undecaprenyl-diphospho-N-acetylmuramoyl-(N-acetylglucosamine)-L-alanyl-gamma-D-glutamyl-L-lysyl-D-alanyl-D-alanine + UDP (R05662, EC 2.4.1.227). Catalysed by UDP-N-acetylglucosamine--N-acetylmuramyl-(pentapeptide) pyrophosphoryl-undecaprenol N-acetylglucosamine transferase: B7C62_07200, B7C62_22935.
Undecaprenyl-diphospho-N-acetylmuramoyl-(N-acetylglucosamine)-L-alanyl-gamma-D-glutamyl-L-lysyl-D-alanyl-D-alanine <=> Undecaprenyl-diphospho-N-acetylmuramoyl-(N-acetylglucosamine)-L-alanyl-D-isoglutaminyl-L-lysyl-D-alanyl-D-alanine. ATP + Undecaprenyl-diphospho-N-acetylmuramoyl-(N-acetylglucosamine)-L-alanyl-gamma-D-glutamyl-L-lysyl-D-alanyl-D-alanine + Ammonia <=> ADP + Orthophosphate + Undecaprenyl-diphospho-N-acetylmuramoyl-(N-acetylglucosamine)-L-alanyl-D-isoglutaminyl-L-lysyl-D-alanyl-D-alanine (R05030, EC 6.3.5.13). Catalysed by lipid II isoglutaminyl synthase (glutamine-hydrolysing): B7C62_02780; lipid II isoglutaminyl synthase (glutamine-hydrolysing): B7C62_02775.
XTP <=> Xanthosine 5'-phosphate. XTP + H2O <=> Xanthosine 5'-phosphate + Diphosphate (R02720, EC 3.6.1.66). Catalysed by XTP/dITP diphosphohydrolase: B7C62_11235.
5-Hydroxyindoleacetaldehyde <=> Serotonin. Serotonin + H2O + Oxygen <=> 5-Hydroxyindoleacetaldehyde + Ammonia + Hydrogen peroxide (R02908, EC 1.4.3.4). Catalysed by monoamine oxidase: B7C62_09915.
Pantetheine <=> Pantetheine 4'-phosphate. ATP + Pantetheine <=> ADP + Pantetheine 4'-phosphate (R02971, EC 2.7.1.33). Catalysed by type I pantothenate kinase: B7C62_22240; type III pantothenate kinase: B7C62_14420.
UDP-N-acetylmuramoyl-L-alanine <=> UDP-N-acetylmuramate. ATP + UDP-N-acetylmuramate + L-Alanine <=> ADP + Orthophosphate + UDP-N-acetylmuramoyl-L-alanine (R03193, EC 6.3.2.8). Catalysed by UDP-N-acetylmuramate--alanine ligase: B7C62_29875.
O-Acetyl-L-homoserine <=> L-Cystathionine. O-Acetyl-L-homoserine + L-Cysteine <=> L-Cystathionine + Acetate (R03217, EC 2.5.1.48). Catalysed by cystathionine gamma-synthase: B7C62_23460.
4-Trimethylammoniobutanal <=> 4-Trimethylammoniobutanoate. 4-Trimethylammoniobutanal + NAD+ + H2O <=> 4-Trimethylammoniobutanoate + NADH + H+ (R03283, EC 1.2.1.3). Catalysed by aldehyde dehydrogenase (NAD+): B7C62_03855, B7C62_05290, B7C62_08470, B7C62_09910, B7C62_14640, B7C62_23155.
3-Hydroxyphenylacetate <=> 3,4-Dihydroxyphenylacetate. 3-Hydroxyphenylacetate + Oxygen + NADH + H+ <=> 3,4-Dihydroxyphenylacetate + NAD+ + H2O (R03299, EC 1.14.14.9). Catalysed by 4-hydroxyphenylacetate 3-monooxygenase: B7C62_28875.
2-Carboxy-2,5-dihydro-5-oxofuran-2-acetate <=> 2-Oxo-2,3-dihydrofuran-5-acetate. 2-Carboxy-2,5-dihydro-5-oxofuran-2-acetate <=> 2-Oxo-2,3-dihydrofuran-5-acetate + CO2 (R03470, EC 4.1.1.44). Catalysed by 3-oxoadipate enol-lactonase / 4-carboxymuconolactone decarboxylase: B7C62_30790.
Carbamate <=> Carbamoyl phosphate. ATP + Carbamate <=> ADP + Carbamoyl phosphate (R01395, EC 6.3.5.5). Catalysed by carbamoyl-phosphate synthase large subunit: carB; carbamoyl-phosphate synthase small subunit: B7C62_03940.
D-Allose 6-phosphate <=> D-Allulose 6-phosphate (R09030, EC 5.3.1.6). Catalysed by ribose 5-phosphate isomerase B: B7C62_09800.
L-Selenocysteine <=> L-Alanine + Hydrogen selenide. L-Selenocysteine + Reduced acceptor <=> Hydrogen selenide + L-Alanine + Acceptor (R03599, EC 4.4.1.16). Catalysed by cysteine desulfurase / selenocysteine lyase: B7C62_06325.
5,6-Dihydroxyindole <=> Indole-5,6-quinone. 2 5,6-Dihydroxyindole + Oxygen <=> 2 Indole-5,6-quinone + 2 H2O (R04884, EC 1.14.18.1). Catalysed by tyrosinase: B7C62_01160, B7C62_34100.
Aminoacetone <=> Methylglyoxal. Aminoacetone + H2O + Oxygen <=> Methylglyoxal + Ammonia + Hydrogen peroxide (R02529, EC 1.4.3.4). Catalysed by monoamine oxidase: B7C62_09915.
Phylloquinone <=> Phylloquinol. Phylloquinone + NADH + H+ <=> Phylloquinol + NAD+ (R03816, EC 1.6.5.2). Catalysed by NAD(P)H dehydrogenase (quinone): B7C62_13680, B7C62_14600; NAD(P)H dehydrogenase (quinone): B7C62_01495, B7C62_21640, B7C62_25335.
Glutaminyl-tRNA <=> L-Glutamyl-tRNA(Gln). Glutaminyl-tRNA + L-Glutamate + Orthophosphate + ADP <=> L-Glutamyl-tRNA(Gln) + L-Glutamine + ATP + H2O (R03905, EC 6.3.5.7). Catalysed by aspartyl-tRNA(Asn)/glutamyl-tRNA(Gln) amidotransferase subunit A: B7C62_13360.
3-Hydroxyisovaleryl-CoA <=> 3-Methylcrotonyl-CoA. 3-Hydroxyisovaleryl-CoA <=> 3-Methylcrotonyl-CoA + H2O (R04137, EC 4.2.1.17). Catalysed by enoyl-CoA hydratase: B7C62_26215, B7C62_31355; 3-hydroxyacyl-CoA dehydrogenase / enoyl-CoA hydratase / 3-hydroxybutyryl-CoA epimerase: B7C62_32545.
Globoside <=> alpha-D-Galactosyl-(1->4)-beta-D-galactosyl-(1->4)-beta-D-glucosyl-(1<->1)-ceramide. alpha-D-Galactosyl-(1->4)-beta-D-galactosyl-(1->4)-beta-D-glucosyl-(1<->1)-ceramide + N-Acetyl-D-galactosamine <=> Globoside + H2O (R04184, EC 3.2.1.52). Catalysed by hexosaminidase: B7C62_10690, B7C62_11485, B7C62_22900.
(2S,3S)-3-Hydroxy-2-methylbutanoyl-CoA <=> 2-Methylacetoacetyl-CoA. (2S,3S)-3-Hydroxy-2-methylbutanoyl-CoA + NAD+ <=> 2-Methylacetoacetyl-CoA + NADH + H+ (R04203, EC 1.1.1.35). Catalysed by 3-hydroxyacyl-CoA dehydrogenase / enoyl-CoA hydratase / 3-hydroxybutyryl-CoA epimerase: B7C62_32545.
(2S,3S)-3-Hydroxy-2-methylbutanoyl-CoA <=> 2-Methylbut-2-enoyl-CoA. (2S,3S)-3-Hydroxy-2-methylbutanoyl-CoA <=> 2-Methylbut-2-enoyl-CoA + H2O (R04204, EC 4.2.1.17). Catalysed by enoyl-CoA hydratase: B7C62_26215, B7C62_31355; 3-hydroxyacyl-CoA dehydrogenase / enoyl-CoA hydratase / 3-hydroxybutyryl-CoA epimerase: B7C62_32545.
2-Methylbut-2-enoyl-CoA <=> (S)-2-Methylbutanoyl-CoA. (S)-2-Methylbutanoyl-CoA + Acceptor <=> 2-Methylbut-2-enoyl-CoA + Reduced acceptor (R03172, EC 1.3.8.5, 1.3.8.7). Catalysed by acyl-CoA dehydrogenase: B7C62_02210, B7C62_05130, B7C62_29200, B7C62_29450; short-chain 2-methylacyl-CoA dehydrogenase: B7C62_10610, B7C62_33350.
O-1-Alk-1-enyl-2-acyl-sn-glycero-3-phosphoethanolamine <=> 1-Alkenyl-2-acylglycerol. O-1-Alk-1-enyl-2-acyl-sn-glycero-3-phosphoethanolamine + H2O <=> 1-Alkenyl-2-acylglycerol + Ethanolamine phosphate (R07381, EC 3.1.4.3). Catalysed by phospholipase C: B7C62_26575, B7C62_33000.
N-Acetyl-D-galactosaminyl-(N-acetylneuraminyl)-D-galactosyl-D-glucosylceramide <=> GM3. N-Acetyl-D-galactosaminyl-(N-acetylneuraminyl)-D-galactosyl-D-glucosylceramide + H2O <=> GM3 + N-Acetyl-D-galactosamine (R04586, EC 3.2.1.52). Catalysed by hexosaminidase: B7C62_10690, B7C62_11485, B7C62_22900.
3-(3-Hydroxyphenyl)propanoic acid <=> 3-(2,3-Dihydroxyphenyl)propanoate. 3-(3-Hydroxyphenyl)propanoic acid + Oxygen + NADH + H+ <=> 3-(2,3-Dihydroxyphenyl)propanoate + H2O + NAD+ (R06786, EC 1.14.13.127). Catalysed by 3-(3-hydroxy-phenyl)propionate hydroxylase: B7C62_28350.
Phenylpropanoate <=> cis-3-(Carboxy-ethyl)-3,5-cyclo-hexadiene-1,2-diol. Phenylpropanoate + Oxygen + NADH + H+ <=> cis-3-(Carboxy-ethyl)-3,5-cyclo-hexadiene-1,2-diol + NAD+ (R06782, EC 1.14.12.19). Catalysed by 3-phenylpropionate/trans-cinnamate dioxygenase ferredoxin reductase component: B7C62_07325, B7C62_09045, B7C62_31080; 3-phenylpropionate/trans-cinnamate dioxygenase ferredoxin component: B7C62_06335.
5-Hydroxyindoleacetaldehyde <=> 5-Hydroxyindoleacetate. 5-Hydroxyindoleacetaldehyde + NAD+ + H2O <=> 5-Hydroxyindoleacetate + H+ + NADH (R04903, EC 1.2.1.3). Catalysed by aldehyde dehydrogenase (NAD+): B7C62_03855, B7C62_05290, B7C62_08470, B7C62_09910, B7C62_14640, B7C62_23155.
5-Hydroxykynurenamine <=> 4,6-Dihydroxyquinoline. 5-Hydroxykynurenamine + H2O + Oxygen <=> 4,6-Dihydroxyquinoline + Ammonia + Hydrogen peroxide + H2O (R04908, EC 1.4.3.4). Catalysed by monoamine oxidase: B7C62_09915.
Se-Methyl-L-selenocysteine <=> Methaneselenol. Se-Methyl-L-selenocysteine + H2O <=> Pyruvate + Ammonia + Methaneselenol (R09366, EC 4.4.1.1). Catalysed by cystathionine gamma-lyase: B7C62_17475.
L-Selenocysteine <=> L-Selenocystathionine. O-Phosphorylhomoserine + L-Selenocysteine <=> L-Selenocystathionine + Orthophosphate (R04944, EC 2.5.1.48). Catalysed by cystathionine gamma-synthase: B7C62_23460.
L-Selenocystathionine <=> Selenohomocysteine. L-Selenocystathionine + H2O <=> Selenohomocysteine + Ammonia + Pyruvate (R04941, EC 4.4.1.13). Catalysed by cysteine-S-conjugate beta-lyase: B7C62_15515.
Selenohomocysteine <=> L-Selenomethionine. Selenohomocysteine + 5-Methyltetrahydropteroyltri-L-glutamate <=> L-Selenomethionine + Tetrahydropteroyltri-L-glutamate (R09365, EC 2.1.1.13, 2.1.1.14). Catalysed by 5-methyltetrahydrofolate--homocysteine methyltransferase: B7C62_04950, B7C62_31050; 5-methyltetrahydropteroyltriglutamate--homocysteine methyltransferase: B7C62_31390.
L-Selenomethionine <=> Methaneselenol. L-Selenomethionine + H2O <=> Methaneselenol + Ammonia + 2-Oxobutanoate (R04770, EC 4.4.1.1, 4.4.1.11). Catalysed by cystathionine gamma-lyase: B7C62_17475; methionine-gamma-lyase: B7C62_03015.
L-Selenomethionine <=> Selenomethionyl-tRNA(Met). ATP + L-Selenomethionine + tRNA(Met) <=> AMP + Diphosphate + Selenomethionyl-tRNA(Met) (R04773, EC 6.1.1.10). Catalysed by methionyl-tRNA synthetase: B7C62_15135, B7C62_16435, B7C62_31545.
L-Selenocysteine <=> L-Selenocystathionine. O-Succinyl-L-homoserine + L-Selenocysteine <=> L-Selenocystathionine + Succinate (R04946, EC 2.5.1.48). Catalysed by cystathionine gamma-synthase: B7C62_23460.
GA2 <=> Lactosylceramide. GA2 + H2O <=> Lactosylceramide + N-Acetyl-D-galactosamine (R03492, EC 3.2.1.52). Catalysed by hexosaminidase: B7C62_10690, B7C62_11485, B7C62_22900.
trans-3-Chloroacrylic acid <=> trans-3-Chloroallyl aldehyde. trans-3-Chloroallyl aldehyde + H2O <=> trans-3-Chloroacrylic acid + 2 H+ (R05237, EC 1.2.1.3). Catalysed by aldehyde dehydrogenase (NAD+): B7C62_03855, B7C62_05290, B7C62_08470, B7C62_09910, B7C62_14640, B7C62_23155.
trans-3-Chloroallyl aldehyde <=> trans-3-Chloro-2-propene-1-ol. trans-3-Chloro-2-propene-1-ol + NAD+ <=> trans-3-Chloroallyl aldehyde + NADH + H+ (R05233, EC 1.1.1.1). Catalysed by S-(hydroxymethyl)glutathione dehydrogenase / alcohol dehydrogenase: B7C62_05285, B7C62_08305; alcohol dehydrogenase, propanol-preferring: B7C62_01235.
cis-3-Chloroacrylic acid <=> cis-3-Chloroallyl aldehyde. cis-3-Chloroallyl aldehyde + H2O <=> cis-3-Chloroacrylic acid + 2 H+ (R05238, EC 1.2.1.3). Catalysed by aldehyde dehydrogenase (NAD+): B7C62_03855, B7C62_05290, B7C62_08470, B7C62_09910, B7C62_14640, B7C62_23155.
cis-3-Chloroallyl aldehyde <=> cis-3-Chloro-2-propene-1-ol. cis-3-Chloro-2-propene-1-ol + NAD+ <=> cis-3-Chloroallyl aldehyde + NADH + H+ (R05234, EC 1.1.1.1). Catalysed by S-(hydroxymethyl)glutathione dehydrogenase / alcohol dehydrogenase: B7C62_05285, B7C62_08305; alcohol dehydrogenase, propanol-preferring: B7C62_01235.
Chloroacetic acid <=> Chloroacetaldehyde. Chloroacetaldehyde + NAD+ + H2O <=> Chloroacetic acid + NADH + H+ (R05286, EC 1.2.1.3). Catalysed by aldehyde dehydrogenase (NAD+): B7C62_03855, B7C62_05290, B7C62_08470, B7C62_09910, B7C62_14640, B7C62_23155.
Chloroacetic acid <=> Glycolate. Chloroacetic acid + H2O <=> Glycolate + Hydrochloric acid (R05287, EC 3.8.1.2). Catalysed by 2-haloacid dehalogenase: B7C62_29815.
Adipate semialdehyde <=> Adipate. Adipate semialdehyde + NADP+ + H2O <=> Adipate + NADPH + H+ (R05099, EC 1.2.1.4). Catalysed by NADP-dependent aldehyde dehydrogenase: B7C62_06205.
Cobalt-precorrin 3 <=> Cobalt-precorrin 4. Cobalt-precorrin 3 + S-Adenosyl-L-methionine <=> Cobalt-precorrin 4 + S-Adenosyl-L-homocysteine (R05809, EC 2.1.1.131). Catalysed by precorrin-2 C20-methyltransferase / precorrin-3B C17-methyltransferase: B7C62_18145.
L-Allothreonine <=> Glycine. L-Allothreonine <=> Glycine + Acetaldehyde (R06171, EC 4.1.2.48). Catalysed by threonine aldolase: B7C62_01845.
(R)-Lipoate <=> Lipoyl-AMP. ATP + (R)-Lipoate <=> Diphosphate + Lipoyl-AMP (R07770, EC 6.3.1.20). Catalysed by lipoate---protein ligase: B7C62_31325.
7,9,12-Decaketide intermediate 4 <=> 7,9,12-Decaketide intermediate 5. 7,9,12-Decaketide intermediate 4 + NADPH + H+ <=> 7,9,12-Decaketide intermediate 5 + NADP+ (R09264, EC 1.1.1.-). Catalysed by ketoreductase: B7C62_31020.
1D-chiro-Inositol <=> 1-Keto-D-chiro-inositol. 1D-chiro-Inositol + NAD+ <=> 1-Keto-D-chiro-inositol + NADH + H+ (R09951, EC 1.1.1.369). Catalysed by myo-inositol 2-dehydrogenase / D-chiro-inositol 1-dehydrogenase: B7C62_30740.
Linamarin <=> Acetone cyanohydrin. Linamarin + H2O <=> Acetone cyanohydrin + beta-D-Glucose (R10040, EC 3.2.1.21). Catalysed by beta-glucosidase: B7C62_08840, B7C62_12325, B7C62_20345, B7C62_26895; beta-glucosidase: B7C62_10745, B7C62_19785, B7C62_26890, B7C62_30010, B7C62_33475.
(S)-2-Aminobutanoate <=> 2-Oxobutanoate. (S)-2-Aminobutanoate + 2-Oxoglutarate <=> 2-Oxobutanoate + L-Glutamate (R10991, EC 2.6.1.42). Catalysed by branched-chain amino acid aminotransferase: B7C62_04270, B7C62_26835.
(S)-2-Aminobutanoate <=> gamma-L-Glutamyl-L-2-aminobutyrate. ATP + L-Glutamate + (S)-2-Aminobutanoate <=> ADP + Orthophosphate + gamma-L-Glutamyl-L-2-aminobutyrate (R10993, EC 6.3.2.2). Catalysed by glutamate---cysteine ligase: B7C62_33785.
(R)-Lipoate <=> Enzyme N6-(lipoyl)lysine. ATP + (R)-Lipoate + [Lipoyl-carrier protein]-L-lysine <=> Protein N6-(lipoyl)lysine + AMP + Diphosphate (R11143, EC 6.3.1.20). Catalysed by lipoate---protein ligase: B7C62_31325.
(R)-Lipoate <=> Lipoylprotein. ATP + (R)-Lipoate + Glycine cleavage system H <=> Lipoylprotein + AMP + Diphosphate (R12433, EC 6.3.1.20). Catalysed by lipoate---protein ligase: B7C62_31325.
Dihydrolipoate <=> Dihydrolipoyl-AMP. ATP + Dihydrolipoate <=> Dihydrolipoyl-AMP + Diphosphate (R12434). Catalysed by lipoate---protein ligase: B7C62_31325.
Bilirubin <=> Biliverdin. Bilirubin + Oxidised coenzyme F420-(gamma-Glu)n <=> Biliverdin + Reduced coenzyme F420-(gamma-Glu)n (R12481, EC 1.3.98.-). Catalysed by F420H(2)-dependent biliverdin reductase: B7C62_15600, B7C62_16855.
Daidzin <=> Daidzein. Daidzin + H2O <=> Daidzein + beta-D-Glucose (R13051, EC 3.2.1.21). Catalysed by beta-glucosidase: B7C62_08840, B7C62_12325, B7C62_20345, B7C62_26895; beta-glucosidase: B7C62_10745, B7C62_19785, B7C62_26890, B7C62_30010, B7C62_33475.
2-Aminoethylphosphonate <=> Phosphonoacetaldehyde. 2-Aminoethylphosphonate + Oxygen + H2O <=> Phosphonoacetaldehyde + Ammonia + Hydrogen peroxide (R13389, EC 1.5.3.27). Catalysed by 2-(methylaminoethyl)phosphonate oxidase: B7C62_10970.
Acyl-[acyl-carrier protein] + Malonyl-[acyl-carrier protein] <=> 3-Oxoacyl-[acyl-carrier protein] + CO2 + Acyl-carrier protein (R02768, EC 2.3.1.179). Catalysed by 3-oxoacyl-[acyl-carrier-protein] synthase II: B7C62_01305, B7C62_08820, B7C62_24080, B7C62_24085, B7C62_28860.

Other genes on the map:
B7C62_12655: acyl-CoA desaturase [K00507; EC 1.14.19.1]
B7C62_25795: F0F1 ATP synthase subunit alpha [K02111; EC 7.1.2.2, 7.2.2.1]
B7C62_25805: F0F1 ATP synthase subunit beta [K02112; EC 7.1.2.2, 7.2.2.1]
B7C62_25790: F0F1 ATP synthase subunit delta [K02113]
B7C62_25810: ATP synthase F1 subunit epsilon [K02114]
B7C62_25800: F0F1 ATP synthase subunit gamma [K02115]
B7C62_07540: cytochrome c oxidase subunit I [K02274; EC 7.1.1.9]
B7C62_34775: cytochrome c oxidase subunit I [K02274; EC 7.1.1.9]
B7C62_07545: cytochrome c oxidase subunit II [K02275; EC 7.1.1.9]
B7C62_25225: glucosamine-6-phosphate deaminase [K02564; EC 3.5.99.6]
B7C62_07230: cell division protein [K03587; EC 3.4.16.4]
B7C62_02720: NADH-quinone oxidoreductase subunit E [K03885; EC 1.6.5.9]
B7C62_12320: NADH dehydrogenase FAD-containing subunit [K03885; EC 1.6.5.9]
B7C62_17820: oxidoreductase [K03885; EC 1.6.5.9]
B7C62_18640: FAD-dependent oxidoreductase [K03885; EC 1.6.5.9]
B7C62_07515: cystathionine beta-lyase [K03889; EC 7.1.1.8]
B7C62_07505: ubiquinol-cytochrome c reductase cytochrome b subunit [K03891; EC 7.1.1.8]
B7C62_06215: penicillin-binding protein [K05364]
B7C62_13590: penicillin-binding protein [K05364]
B7C62_16780: penicillin-binding protein [K05364]
B7C62_25625: penicillin-binding protein [K05364]
B7C62_23905: penicillin-binding protein [K05366; EC 2.4.99.28, 3.4.16.4]
B7C62_09690: penicillin-binding protein 2 [K05515; EC 3.4.16.4]
B7C62_13470: D-alanyl-D-alanine carboxypeptidase [K07258; EC 3.4.16.4]
B7C62_15965: peptidase M15 [K07258; EC 3.4.16.4]
B7C62_16540: D-alanyl-D-alanine carboxypeptidase [K07258; EC 3.4.16.4]
B7C62_22835: D-alanyl-D-alanine carboxypeptidase [K07258; EC 3.4.16.4]
B7C62_14570: D-alanyl-D-alanine carboxypeptidase/D-alanyl-D-alanine-endopeptidase [K07259; EC 3.4.16.4, 3.4.21.-]
B7C62_01105: L-lysine 6-monooxygenase [K10531; EC 1.14.13.195, 1.14.13.196]
B7C62_31555: L-lysine 6-monooxygenase [K10531; EC 1.14.13.195, 1.14.13.196]
B7C62_04565: hypothetical protein [K14340; EC 2.4.1.-]
B7C62_19730: hypothetical protein [K14340; EC 2.4.1.-]

Modules complete in this genome:
Valine/isoleucine biosynthesis, pyruvate => valine / 2-oxobutanoate => isoleucine (M00019)
Serine biosynthesis, glycerate-3P => serine (M00020)
Cysteine biosynthesis, serine => cysteine (M00021)
Tryptophan biosynthesis, chorismate => tryptophan (M00023)
GABA (gamma-Aminobutyrate) shunt (M00027)
Riboflavin biosynthesis, plants and bacteria, GTP => riboflavin/FMN/FAD (M00125)
C10-C20 isoprenoid biosynthesis, bacteria (M00364)
C10-C20 isoprenoid biosynthesis, archaea (M00365)
Histidine biosynthesis, PRPP => histidine (M00026)
Ornithine biosynthesis, glutamate => ornithine (M00028)
De novo purine biosynthesis, PRPP + glutamine => IMP (M00048)
Adenine ribonucleotide biosynthesis, IMP => ADP,ATP (M00049)
Guanine ribonucleotide biosynthesis, IMP => GDP,GTP (M00050)
Pyrimidine ribonucleotide biosynthesis, UMP => UDP/UTP,CDP/CTP (M00052)
Ectoine biosynthesis, aspartate => ectoine (M00033)
Deoxyribonucleotide biosynthesis, ADP/GDP/CDP/UDP => dATP/dGTP/dCTP/dUTP (M00053)
beta-Oxidation, acyl-CoA synthesis (M00086)
GABA biosynthesis, eukaryotes, putrescine => GABA (M00135)
Cysteine biosynthesis, homocysteine + serine => cysteine (M00338)
NADH:quinone oxidoreductase, prokaryotes (M00144)
Succinate dehydrogenase, prokaryotes (M00149)
Citrate cycle, first carbon oxidation, oxaloacetate => 2-oxoglutarate (M00010)
Citrate cycle, second carbon oxidation, 2-oxoglutarate => oxaloacetate (M00011)
Glyoxylate cycle (M00012)
Glycolysis, core module involving three-carbon compounds (M00002)
Gluconeogenesis, oxaloacetate => fructose-6P (M00003)
Pentose phosphate pathway (Pentose phosphate cycle) (M00004)
PRPP biosynthesis, ribose-5P => PRPP (M00005)
Pentose phosphate pathway, oxidative phase, glucose-6P => ribulose-5P (M00006)
Glycolysis (Embden-Meyerhof pathway), glucose => pyruvate (M00001)
NAD biosynthesis, aspartate => quinolinate => NAD (M00115)
Pentose phosphate pathway, non-oxidative phase, fructose-6P => ribose-5P (M00007)
Citrate cycle (TCA cycle, Krebs cycle) (M00009)
Proline biosynthesis, glutamate => proline (M00015)
Lysine biosynthesis, succinyl-DAP pathway, aspartate => lysine (M00016)
Methionine biosynthesis, aspartate => homoserine => methionine (M00017)
Threonine biosynthesis, aspartate => homoserine => threonine (M00018)
Coenzyme A biosynthesis, pantothenate => CoA (M00120)
Heme biosynthesis, plants and bacteria, glutamate => heme (M00121)
Cobalamin biosynthesis, cobyrinate a,c-diamide => cobalamin (M00122)
Biotin biosynthesis, pimeloyl-ACP/CoA => biotin (M00123)
Clavaminate biosynthesis, arginine + glyceraldehyde-3P => clavaminate (M00674)
C5 isoprenoid biosynthesis, non-mevalonate pathway (M00096)
Lycopene biosynthesis, geranylgeranyl-PP => lycopene (M00097)
Propanoyl-CoA metabolism, propanoyl-CoA => succinyl-CoA (M00741)
Assimilatory sulfate reduction, sulfate => H2S (M00176)
Type II polyketide backbone biosynthesis, acyl-CoA + malonyl-CoA => polyketide (M00778)
Purine degradation, xanthine => urea (M00546)
Cytochrome bc1 complex respiratory unit (M00151)
Cytochrome c oxidase, prokaryotes (M00155)
UDP-Glc biosynthesis, Glc => UDP-Glc (M00549)
Betaine biosynthesis, choline => betaine (M00555)
Glycine cleavage system (M00621)
Galactose degradation, Leloir pathway, galactose => alpha-D-glucose-1P (M00632)
UDP-Gal biosynthesis, Gal => UDP-Gal (M00554)
Isoleucine biosynthesis, threonine => 2-oxobutanoate => isoleucine (M00570)
F-type ATPase, prokaryotes and chloroplasts (M00157)
Phosphate acetyltransferase-acetate kinase pathway, acetyl-CoA => acetate (M00579)
Leucine biosynthesis, 2-oxoisovalerate => 2-oxoisocaproate (M00432)
CAM (Crassulacean acid metabolism), dark (M00168)
Pyruvate oxidation, pyruvate => acetyl-CoA (M00307)
beta-Oxidation (M00087)
Phosphatidylethanolamine (PE) biosynthesis, PA => PS => PE (M00093)
Arginine biosynthesis, ornithine => arginine (M00844)
Siroheme biosynthesis, glutamyl-tRNA => siroheme (M00846)
Lipoic acid biosynthesis, plants and bacteria, octanoyl-ACP => dihydrolipoyl-E2/H (M00881)
Pyrimidine deoxyribonucleotide biosynthesis, UDP => dTTP (M00938)
Proline degradation, proline => glutamate (M00970)
Proline metabolism (M00972)
Guanine ribonucleotide degradation, GMP => Urate (M00959)
Heme biosynthesis, bacteria, glutamyl-tRNA => coproporphyrin III => heme (M00926)
UDP-GlcNAc biosynthesis, prokaryotes, Fru-6P => UDP-GlcNAc (M00909)
Adenine ribonucleotide degradation, AMP => Urate (M00958)
Pyridoxal phosphate biosynthesis, R5P + glyceraldehyde-3P + glutamine => pyridoxal-P (M00916)
Menaquinone biosynthesis, futalosine pathway (M00930)
UDP-MurNAc biosynthesis, Fru-6P => UDP-MurNAc (M00995)
GDP-L-Fuc biosynthesis, GDP-Man => GDP-L-Fuc (M01016)
Deferoxamine biosynthesis, lysine => deferoxamine E/B (M01053)
Ornithine-ammonia cycle (M00978)
Methylcitrate cycle (M00982)
GDP-Man biosynthesis, Fru-6P => GDP-Man (M01000)

Related pathways:
Glycolysis / Gluconeogenesis; Citrate cycle (TCA cycle); Pentose phosphate pathway; Pentose and glucuronate interconversions; Fructose and mannose metabolism; Galactose metabolism; Ascorbate and aldarate metabolism; Fatty acid biosynthesis; Fatty acid degradation; Mycolic acid biosynthesis; Ubiquinone and other terpenoid-quinone biosynthesis; Oxidative phosphorylation; Arginine biosynthesis; Purine metabolism; Pyrimidine metabolism; Alanine, aspartate and glutamate metabolism; Tetracycline biosynthesis; Glycine, serine and threonine metabolism; Monobactam biosynthesis; Cysteine and methionine metabolism; Valine, leucine and isoleucine degradation; Valine, leucine and isoleucine biosynthesis; Lysine biosynthesis; Lysine degradation; Penicillin and cephalosporin biosynthesis; Arginine and proline metabolism; Clavulanic acid biosynthesis; Carbapenem biosynthesis; Histidine metabolism; Tyrosine metabolism; Phenylalanine metabolism; Benzoate degradation; Tryptophan metabolism; Phenylalanine, tyrosine and tryptophan biosynthesis; Novobiocin biosynthesis; Phenazine biosynthesis; beta-Alanine metabolism; Taurine and hypotaurine metabolism; Selenocompound metabolism; Cyanoamino acid metabolism; D-Amino acid metabolism; Glutathione metabolism; Starch and sucrose metabolism; Other glycan degradation; Other types of O-glycan biosynthesis; Mannose type O-glycan biosynthesis; Amino sugar and nucleotide sugar metabolism; Streptomycin biosynthesis; Polyketide sugar unit biosynthesis; Acarbose and validamycin biosynthesis; O-Antigen nucleotide sugar biosynthesis; O-Antigen repeat unit biosynthesis; Exopolysaccharide biosynthesis; Peptidoglycan biosynthesis; Teichoic acid biosynthesis; Glycerolipid metabolism; Inositol phosphate metabolism; Glycerophospholipid metabolism; Arabinogalactan biosynthesis - Mycobacterium; alpha-Linolenic acid metabolism; Sphingolipid metabolism; Pyruvate metabolism; Chloroalkane and chloroalkene degradation; Naphthalene degradation; Aminobenzoate degradation; Glyoxylate and dicarboxylate metabolism; Nitrotoluene degradation; Propanoate metabolism; Styrene degradation; Butanoate metabolism; C5-Branched dibasic acid metabolism; One carbon pool by folate; Methane metabolism; Carbon fixation by Calvin cycle; Other carbon fixation pathways; Thiamine metabolism; Riboflavin metabolism; Vitamin B6 metabolism; Nicotinate and nicotinamide metabolism; Pantothenate and CoA biosynthesis; Biotin metabolism; Lipoic acid metabolism; Folate biosynthesis; Porphyrin metabolism; Terpenoid backbone biosynthesis; Limonene degradation; Carotenoid biosynthesis; Pinene, camphor and geraniol degradation; Sesquiterpenoid and triterpenoid biosynthesis; Nitrogen metabolism; Sulfur metabolism; Caprolactam degradation; Degradation of flavonoids; Steroid degradation; Biosynthesis of various antibiotics; Biosynthesis of various plant secondary metabolites; Biosynthesis of unsaturated fatty acids; Biosynthesis of ansamycins; Biosynthesis of siderophore group nonribosomal peptides; Biosynthesis of vancomycin group antibiotics; Biosynthesis of type II polyketide backbone; Biosynthesis of type II polyketide products; Biosynthesis of enediyne antibiotics
